Peptidoglycan biosynthesis in Prochlorococcus marinus (strain MIT 9211)
Subsystem of Path2Models BMID000000140380, a genome-scale metabolic model of Prochlorococcus marinus (strain MIT 9211). It holds 14 reactions and 10 genes.
The model assigns no subsystems; reactions are grouped by the KEGG pathway of their KEGG reaction, so a group may be only a fragment of its pathway. Arrows are two-way because the pipeline did not curate directions.

1. UDP-N-acetylmuramoyl-L-alanyl-D-glutamyl-meso-2,6-diaminoheptanedioate:D-alanyl-D-alanine ligase(ADP-forming), EC 6.3.2.10, 6.3.2.15
   H(+) + UDP-N-acetylmuramoyl-L-alanyl-D-glutamyl-6-carboxy-L-lysyl-D-alanyl-D-alanine + ADP + phosphate <-> UDP-N-acetylmuramoyl-L-alanyl-D-gamma-glutamyl-meso-2,6-diaminoheptanedioate(4-) + ATP + D-alanyl-D-alanine  (intracellular)
   Genes: P9211_10401

2. D-alanine:D-alanine ligase (ADP-forming), EC 6.3.2.4
   H(+) + D-alanyl-D-alanine + ADP + phosphate <-> 2 D-alanine zwitterion + ATP  (intracellular)
   Genes: P9211_13541

3. UDP-N-acetylmuramoyl-L-alanyl-D-glutamyl-L-lysine:alanyl-D-alanine ligase (ADP-forming), EC 6.3.2.10
   H(+) + ADP + UDP-N-acetyl-alpha-D-muramoyl-L-alanyl-gamma-D-glutamyl-L-lysyl-D-alanyl-D-alanine + phosphate <-> ATP + D-alanyl-D-alanine + UDP-N-acetylmuramoyl-L-alanyl-D-gamma-glutamyl-L-lysine(3-)  (intracellular)
   Genes: P9211_10401

4. UDP-N-acetylmuramoyl-L-alanyl-D-glutamate:(L)-meso-2,6-diaminoheptanedioate gamma-ligase (ADP-forming), EC 6.3.2.13
   H(+) + UDP-N-acetylmuramoyl-L-alanyl-D-gamma-glutamyl-meso-2,6-diaminoheptanedioate(4-) + ADP + phosphate <-> ATP + meso-2,6-diaminopimelic acid dizwitterion + UDP-N-acetylmuramoyl-L-alanyl-D-glutamate(4-)  (intracellular)
   Genes: P9211_04111

5. UDP-N-acetylmuramoyl-L-alanine:D-glutamate ligase(ADP-forming), EC 6.3.2.9
   H(+) + ADP + phosphate + UDP-N-acetylmuramoyl-L-alanyl-D-glutamate(4-) <-> UDP-N-acetylmuramoyl-L-alaninate(3-) + ATP + D-glutamate  (intracellular)
   Genes: P9211_14121

6. UDP-N-acetylmuramate:L-alanine ligase (ADP-forming), EC 6.3.2.8
   H(+) + UDP-N-acetylmuramoyl-L-alaninate(3-) + ADP + phosphate <-> ATP + L-alanine zwitterion + UDP-N-acetyl-alpha-D-muramate  (intracellular)
   Genes: P9211_00221

7. UDP-N-acetylmuramate:NADP+ oxidoreductase, EC 1.1.1.158
   H(+) + NADH(2-) + UDP-N-acetyl-3-O-(1-carboxylatovinyl)-alpha-D-glucosamine <-> UDP-N-acetyl-alpha-D-muramate + NAD(+)  (intracellular)
   Genes: P9211_00211

8. UDP-N-acetylmuramate:NADP+ oxidoreductase, EC 1.1.1.158
   H(+) + UDP-N-acetyl-3-O-(1-carboxylatovinyl)-alpha-D-glucosamine + NADPH <-> NADP(+) + UDP-N-acetyl-alpha-D-muramate  (intracellular)
   Genes: P9211_00211

9. undecaprenyl-diphosphate phosphohydrolase, EC 3.6.1.27
   H2O + Undecaprenyl diphosphate <-> H(+) + ditrans,octacis-undecaprenyl phosphate + phosphate  (intracellular)
   Genes: P9211_06831

10. UDPMurAc(oyl-L-Ala-D-gamma-Glu-L-Lys-D-Ala-D-Ala):undecaprenyl-phosphate phospho-N-acetylmuramoyl-pentapeptide-transferase, EC 2.7.8.13
   undecaprenyldiphosphonato-N-acetylmuramoyl-L-alanyl-D-gamma-glutamyl-L-lysyl-D-alanyl-D-alanine + UMP(2-) <-> UDP-N-acetyl-alpha-D-muramoyl-L-alanyl-gamma-D-glutamyl-L-lysyl-D-alanyl-D-alanine + ditrans,octacis-undecaprenyl phosphate  (intracellular)
   Genes: P9211_18471

11. UDP-N-acetylmuramoyl-L-alanyl-gamma-D-glutamyl-meso-2,6-diaminopimeloyl-D-alanyl-D-alanine:undecaprenyl-phosphate phospho-N-acetylmuramoyl-pentapeptide-transferase, EC 2.7.8.13
   UDP-N-acetylmuramoyl-L-alanyl-D-glutamyl-6-carboxy-L-lysyl-D-alanyl-D-alanine + ditrans,octacis-undecaprenyl phosphate <-> N-acetylmuramoyl-L-alanyl-D-glutamyl-meso-2,6-diaminopimelyl-D-alanyl-D-alanine-diphosphoundecaprenol + UMP(2-)  (intracellular)
   Genes: P9211_18471

12. UDP-N-acetyl-D-glucosamine:undecaprenyl-diphospho-N-acetylmuramoyl-L-alanyl-gamma-D-glutamyl-meso-2,6-diaminopimeloyl-D-alanyl-D-alanine 4-beta-N-acetylglucosaminlytransferase, EC 2.4.1.227
   H(+) + N-acetylmuramoyl-L-alanyl-D-glutamyl-meso-2,6-diaminopimelyl-D-alanyl-D-alanine-diphosphoundecaprenyl-N-acetylglucosamine + UDP <-> N-acetylmuramoyl-L-alanyl-D-glutamyl-meso-2,6-diaminopimelyl-D-alanyl-D-alanine-diphosphoundecaprenol + UDP-N-acetyl-alpha-D-glucosamine(2-)  (intracellular)
   Genes: P9211_02151

13. Phosphoenolpyruvate:UDP-N-acetyl-D-glucosamine 1-carboxyvinyl-transferase, EC 2.5.1.7
   UDP-N-acetyl-alpha-D-glucosamine(2-) + phosphoenolpyruvate <-> UDP-N-acetyl-3-O-(1-carboxylatovinyl)-alpha-D-glucosamine + phosphate  (intracellular)
   Genes: P9211_13481

14. UDP-N-acetyl-D-glucosamine:N-acetyl-alpha-D-muramyl(oyl-L-Ala-gamma-D-Glu-L-Lys-D-Ala-D-Ala)-diphosphoundecaprenol 4-beta-N-acetylglucosaminlytransferase, EC 2.4.1.227
   H(+) + undecaprenyldiphosphonato-N-acetyl-(N-acetylglucosaminyl)muramoyl-L-alanyl-gamma-D-glutamyl-L-lysyl-D-alanyl-D-alanine + UDP <-> undecaprenyldiphosphonato-N-acetylmuramoyl-L-alanyl-D-gamma-glutamyl-L-lysyl-D-alanyl-D-alanine + UDP-N-acetyl-alpha-D-glucosamine(2-)  (intracellular)
   Genes: P9211_02151